Glycolysis/Gluconeogenesis in Komagataella pastoris
Subsystem of Pichia pastoris genome-scale metabolic model (pkocabas80/iPichia2), a genome-scale metabolic model of Komagataella pastoris. It holds 23 reactions and 22 genes.

1. D-Fructose 1-phosphate D-glyceraldehyde-3-phosphate-lyase (FBA2), EC 4.1.2.13
   d-fructose 1-phosphate ⇌ dihydroxyacetone phosphate + d-glyceraldehyde  (cytosol)
   Genes: PAS_chr1-1_0072 or PAS_chr1-1_0319

2. Sedoheptulose 1,7-bisphosphate D-glyceraldehyde-3-phosphate-lyase (FBA3), EC 4.1.2.13
   sedoheptulose 1,7-bisphosphate ⇌ dihydroxyacetone phosphate + d-erythrose 4-phosphate  (cytosol)
   Genes: PAS_chr1-1_0072 or PAS_chr1-1_0319

3. fructose-bisphosphate aldolase (FBA), EC 4.1.2.13
   d-fructose 1,6-bisphosphate ⇌ dihydroxyacetone phosphate + glyceraldehyde 3-phosphate  (cytosol)
   Genes: PAS_chr1-1_0072 or PAS_chr1-1_0319

4. triose-phosphate isomerase (TPI), EC 5.3.1.1
   dihydroxyacetone phosphate ⇌ glyceraldehyde 3-phosphate  (cytosol)
   Genes: PAS_chr3_0951

5. glyceraldehyde-3-phosphate dehydrogenase (GAPD), EC 1.2.1.12
   phosphate + nad+ + glyceraldehyde 3-phosphate ⇌ h+ + Nicotinamide adenine dinucleotide - reduced + 3-phospho-d-glyceroyl phosphate  (cytosol)
   Genes: PAS_chr2-1_0437

6. Diphosphoglyceromutase (DPGM), EC 5.4.2.4
   3-phospho-d-glyceroyl phosphate ⇌ h+ + 2,3-disphospho-d-glycerate  (cytosol)

7. phosphoglycerate kinase (PGK), EC 2.7.2.3
   ATP + 3-phospho-d-glycerate ⇌ ADP + 3-phospho-d-glyceroyl phosphate  (cytosol)
   Genes: PAS_chr1-4_0292

8. Glucokinase (GLUK), EC 2.7.1.2
   d-glucose + ATP → h+ + ADP + beta-d-glucose 6-phosphate  (cytosol)

9. Glucose-6-phosphate isomerase (G6PI), EC 5.3.1.9
   alpha-d-glucose 6-phosphate ⇌ beta-d-glucose 6-phosphate  (cytosol)
   Genes: PAS_chr3_0456 or PAS_chr1-4_0042

10. Glucose-6-phosphate isomerase (G6PI3), EC 5.3.1.9
   beta-d-glucose 6-phosphate ⇌ d-fructose 6-phosphate  (cytosol)
   Genes: PAS_chr3_0456

11. phosphofructokinase (PFK), EC 2.7.1.11
   ATP + d-fructose 6-phosphate → h+ + ADP + d-fructose 1,6-bisphosphate  (cytosol)
   Genes: PAS_chr1-4_0047 and PAS_chr2-1_0402

12. fructose-bisphosphatase (FBP), EC 3.1.3.11
   H2O + d-fructose 1,6-bisphosphate → phosphate + d-fructose 6-phosphate  (cytosol)
   Genes: PAS_chr3_0868

13. glucose-6-phosphate isomerase (PGI), EC 5.3.1.9
   alpha-d-glucose 6-phosphate ⇌ d-fructose 6-phosphate  (cytosol)
   Genes: PAS_chr3_0456

14. Phosphofructokinase (PFK_2), EC 2.7.1.11
   ATP + d-tagatose 6-phosphate → h+ + ADP + d-tagatose 1,6-biphosphate  (cytosol)
   Genes: PAS_chr1-4_0047 and PAS_chr2-1_0402

15. phosphofructokinase (s7p) (PFK_3), EC 2.7.1.11
   ATP + sedoheptulose 7-phosphate → h+ + ADP + sedoheptulose 1,7-bisphosphate  (cytosol)
   Genes: PAS_chr1-4_0047 and PAS_chr2-1_0402

16. D-Glucose 1-epimerase (GLCISO), EC 5.1.3.3
   d-glucose ⇌ beta-d-glucose  (cytosol)

17. enolase (ENO), EC 4.2.1.11
   2-phospho-d-glycerate ⇌ H2O + phosphoenolpyruvate  (cytosol)
   Genes: PAS_chr3_0082

18. pyruvate kinase (PYK), EC 2.7.1.40
   h+ + ADP + phosphoenolpyruvate → ATP + pyruvate  (cytosol)
   Genes: PAS_chr2-1_0769

19. hexokinase (D-glucose:ATP) (HEX1), EC 2.7.1.1
   d-glucose + ATP → h+ + ADP + alpha-d-glucose 6-phosphate  (cytosol)
   Genes: PAS_chr3_1192 or PAS_chr4_0624 or PAS_chr1-4_0447 or PAS_chr1-4_0561

20. hexokinase (D-mannose:ATP) (HEX4), EC 2.7.1.1
   ATP + d-mannose → h+ + ADP + d-mannose 6-phosphate  (cytosol)
   Genes: PAS_chr3_1192 or PAS_chr4_0624 or PAS_chr1-4_0447 or PAS_chr1-4_0561

21. hexokinase (D-fructose:ATP) (HEX7), EC 2.7.1.1
   ATP + d-fructose → h+ + ADP + d-fructose 6-phosphate  (cytosol)
   Genes: PAS_chr3_1192 or PAS_chr4_0624 or PAS_chr1-4_0447 or PAS_chr1-4_0561

22. pyruvate dehydrogenase (dihydrolipoamide dehydrogenase) (PDHcm), EC 1.8.1.4
   nad+ + dihydrolipoamide → h+ + Nicotinamide adenine dinucleotide - reduced + lipoamide  (mitochondria)
   Genes: PAS_chr2-1_0089 or PAS_chr2-2_0048 or PAS_chr1-3_0094

23. phosphoglycerate mutase (PGM), EC 5.4.2.1
   2-phospho-d-glycerate ⇌ 3-phospho-d-glycerate  (cytosol)
   Genes: PAS_chr3_0826 or PAS_chr1-1_0427 or PAS_chr3_0693

Genes: PAS_chr1-1_0072, PAS_chr1-1_0319, PAS_chr3_0456, PAS_chr1-4_0042, PAS_chr1-4_0047, PAS_chr2-1_0402, PAS_chr3_0082, PAS_chr3_0868, PAS_chr2-1_0437, PAS_chr3_1192, PAS_chr4_0624, PAS_chr1-4_0447, PAS_chr1-4_0561, PAS_chr2-1_0089, PAS_chr2-2_0048, PAS_chr1-3_0094, PAS_chr1-4_0292, PAS_chr3_0826, PAS_chr1-1_0427, PAS_chr3_0693, PAS_chr2-1_0769, PAS_chr3_0951